KBase model GCF_000015245.1: Purine metabolism
Organism: Shewanella amazonensis SB2B
58 reactions and 39 genes.
The model file names no subsystems; reactions are grouped by the subsystem or pathway that their identifiers have in BiGG, VMH, KEGG or MetaCyc, so a group may be only a fragment of its pathway.

- ATP + AMP + H+ <=> 2 ADP in the cytosol. ATP:AMP phosphotransferase (EC 2.7.4.3), encoded by SAMA_RS06870. KEGG R00127.
- H+ + 5'-Phosphoribosyl-4-carboxy-5-aminoimidazole => CO2 + AIR in the cytosol. 1-(5-Phospho-D-ribosyl)-5-amino-4-imidazolecarboxylate carboxy-lyase (EC 4.1.1.21), encoded by (SAMA_RS05575 and SAMA_RS05580) or SAMA_RS05575 or SAMA_RS05580. KEGG R04209.
- ATP + 5'-Phosphoribosylformylglycinamidine <=> ADP + Phosphate + H+ + AIR in the cytosol. 2-(Formamido)-N1-(5-phosphoribosyl)acetamidine cyclo-ligase (ADP-forming) (EC 6.3.3.1), encoded by SAMA_RS10965. KEGG R04208.
- H2O + dGMP => Phosphate + Deoxyguanosine in the cytosol. 2'-Deoxyguanosine 5'-monophosphate phosphohydrolase (EC 3.1.3.5), encoded by SAMA_RS10545 and SAMA_RS12395. KEGG R01968.
- Phosphate + Deoxyguanosine <=> Guanine + deoxyribose-1-phosphate in the cytosol. Deoxyguanosine:orthophosphate ribosyltransferase (EC 2.4.2.1, 2.4.2.4), encoded by SAMA_RS05100 and SAMA_RS17155. KEGG R01969.
- Phosphate + Guanosine <=> Guanine + Ribose 1-phosphate in the cytosol. guanosine:phosphate alpha-D-ribosyltransferase (EC 2.4.2.1, 2.4.2.15), encoded by SAMA_RS05100 and SAMA_RS17155. KEGG R02147.
- PRPP + Guanine => PPi + H+ + GMP in the cytosol. GMP:diphosphate 5-phospho-alpha-D-ribosyltransferase (EC 2.4.2.22, 2.4.2.7, 2.4.2.8), encoded by SAMA_RS15265 and SAMA_RS04050. KEGG R01229.
- H2O + GMP => Phosphate + Guanosine in the cytosol. Guanosine 5'-monophosphate phosphohydrolase (EC 3.1.3.5), encoded by SAMA_RS10545 and SAMA_RS12395. KEGG R01227.
- ATP + Guanosine <=> ADP + H+ + GMP in the cytosol. ATP:guanosine 5'-phosphotransferase (EC 2.7.1.73), encoded by SAMA_RS06880. KEGG R01228.
- ATP + H+ + GMP <=> ADP + GDP in the cytosol. ATP:GMP phosphotransferase (EC 2.7.4.8), encoded by SAMA_RS01435. KEGG R00332.
- Phosphate + Inosine <=> HYXN + Ribose 1-phosphate in the cytosol. inosine:phosphate alpha-D-ribosyltransferase (EC 2.4.2.1, 2.4.2.15), encoded by SAMA_RS05100 and SAMA_RS17155. KEGG R01863.
- PRPP + HYXN => PPi + H+ + IMP in the cytosol. IMP:diphosphate phospho-D-ribosyltransferase (EC 2.4.2.8), encoded by SAMA_RS15265 and SAMA_RS04050. KEGG R01132.
- GTP + L-Aspartate + IMP => Phosphate + GDP + 2 H+ + Adenylosuccinate in the cytosol. IMP:L-aspartate ligase (GDP-forming) (EC 6.3.4.4), encoded by SAMA_RS16015. KEGG R01135.
- Adenylosuccinate <=> AMP + Fumarate in the cytosol. N6-(1,2-dicarboxyethyl)AMP AMP-lyase (fumarate-forming) (EC 4.3.2.2), encoded by SAMA_RS10760. KEGG R01083.
- SAICAR <=> H+ + Fumarate + AICAR in the cytosol. 1-(5'-Phosphoribosyl)-5-amino-4-(N-succinocarboxamide)-imidazole AMP-lyase (EC 4.3.2.2), encoded by SAMA_RS10760. KEGG R04559.
- 10-Formyltetrahydrofolate + AICAR <=> Tetrahydrofolate + FAICAR in the cytosol. 10-Formyltetrahydrofolate:5'-phosphoribosyl-5-amino-4-imidazolecarboxamide formyltransferase (EC 2.1.2.3), encoded by SAMA_RS02145. KEGG R04560.
- 10-Formyltetrahydrofolate + GAR <=> H+ + Tetrahydrofolate + N-Formyl-GAR in the cytosol. 10-Formyltetrahydrofolate:5'-phosphoribosylglycinamide formyltransferase (EC 2.1.2.2), encoded by SAMA_RS10970. KEGG R04325.
- H2O + ATP + L-Glutamine + N-Formyl-GAR => ADP + Phosphate + L-Glutamate + H+ + 5'-Phosphoribosylformylglycinamidine in the cytosol. 5'-Phosphoribosylformylglycinamide:L-glutamine amido-ligase (ADP-forming) (EC 6.3.5.3), encoded by SAMA_RS12300. KEGG R04463.
- H2O + IMP <=> FAICAR in the cytosol. IMP 1,2-hydrolase (decyclizing) (EC 2.1.2.3, 3.5.4.10), encoded by SAMA_RS02145. KEGG R01127.
- H2O + IMP => Phosphate + Inosine in the cytosol. Inosine 5'-monophosphate phosphohydrolase (EC 3.1.3.5, 3.1.3.99), encoded by SAMA_RS10545 and SAMA_RS12395. KEGG R01126.
- ATP + Inosine <=> ADP + H+ + IMP in the cytosol. ATP:inosine 5'-phosphotransferase (EC 2.7.1.73), encoded by SAMA_RS06880. KEGG R01131.
- H2O + NAD + IMP <=> NADH + H+ + XMP in the cytosol. IMP:NAD+ oxidoreductase (EC 1.1.1.205), encoded by SAMA_RS12340. KEGG R01130.
- H2O + XMP => Phosphate + Xanthosine in the cytosol. Xanthosine 5'-phosphate phosphohydrolase (EC 3.1.3.5), encoded by SAMA_RS12395 and SAMA_RS10545. KEGG R02719.
- Phosphate + Xanthosine <=> XAN + Ribose 1-phosphate in the cytosol. Xanthosine:orthophosphate ribosyltransferase (EC 2.4.2.-, 2.4.2.1), encoded by SAMA_RS05100 and SAMA_RS17155. KEGG R02297.
- PRPP + XAN => PPi + H+ + XMP in the cytosol. XMP:pyrophosphate phosphoribosyltransferase (EC 2.4.2.22, 2.4.2.8), encoded by SAMA_RS15265 and SAMA_RS04050. KEGG R02142.
- ATP + NH3 + XMP => PPi + AMP + 3 H+ + GMP in the cytosol. Xanthosine-5'-phosphate:ammonia ligase (AMP-forming) (EC 6.3.4.1, 6.3.5.2), no gene assigned. KEGG R01230.
- Phosphate + Adenosine <=> Adenine + Ribose 1-phosphate in the cytosol. Adenosine:phosphate alpha-D-ribosyltransferase (EC 2.4.2.1), encoded by SAMA_RS05100 and SAMA_RS17155. KEGG R01561.
- PRPP + Adenine => PPi + AMP + H+ in the cytosol. AMP:diphosphate phospho-D-ribosyltransferase (EC 2.4.2.7, 2.4.2.8), encoded by SAMA_RS06840. KEGG R00190.
- Phosphate + Deoxyadenosine <=> Adenine + deoxyribose-1-phosphate in the cytosol. Deoxyadenosine:orthophosphate ribosyltransferase (EC 2.4.2.1), encoded by SAMA_RS05100 and SAMA_RS17155. KEGG R02557.
- Phosphate + Deoxyinosine <=> HYXN + deoxyribose-1-phosphate in the cytosol. Deoxyinosine:orthophosphate ribosyltransferase (EC 2.4.2.1, 2.4.2.4), encoded by SAMA_RS05100 and SAMA_RS17155. KEGG R02748.
- GTP + trdrd => H2O + dGTP + trdox in the cytosol. 2'-Deoxyguanosine 5'-triphosphate:oxydized-thioredoxin 2'-oxidoreductase (EC 1.17.4.2), encoded by SAMA_RS06680. KEGG R02020.
- ATP + dGDP <=> ADP + dGTP in the cytosol. ATP:dGDP phosphotransferase (EC 2.7.4.6), encoded by SAMA_RS06805. KEGG R01857.
- 5-Hydroxy-2-oxo-4-ureido-2,5-dihydro-1H-imidazole-5-carboxylate => CO2 + (R)-Allantoin in the cytosol. rxn04457, no gene assigned. KEGG R06605.
- H2O + L-Glutamine + PRPP => PPi + L-Glutamate + H+ + 5-Phosphoribosylamine in the cytosol. 5-phosphoribosylamine:diphosphate phospho-alpha-D-ribosyltransferase (glutamate-amidating) (EC 2.4.2.14), encoded by SAMA_RS11215. KEGG R01072.
- ATP + Glycine + 5-Phosphoribosylamine => ADP + Phosphate + H+ + GAR in the cytosol. 5-Phospho-D-ribosylamine:glycine ligase (ADP-forming) (EC 6.3.4.13), encoded by SAMA_RS02140. KEGG R04144.
- ATP + GDP <=> ADP + GTP in the cytosol. ATP:GDP phosphotransferase (EC 2.7.4.6), encoded by SAMA_RS06805. KEGG R00330.
- H2O + AMP => Phosphate + Adenosine in the cytosol. Adenosine 5'-monophosphate phosphohydrolase (EC 3.1.3.5), encoded by SAMA_RS10545 and SAMA_RS12395. KEGG R00183.
- H2O + H+ + Adenosine => NH3 + Inosine in the cytosol. Adenosine aminohydrolase (EC 3.5.4.4), encoded by SAMA_RS00430. KEGG R01560.
- H2O + AppppA => 2 ADP in the cytosol. P1,P4-bis(5'-adenosyl)-tetraphosphate nucleotidebisphosphohydrolase (EC 3.6.1.41), encoded by SAMA_RS14740. KEGG R00125.
- ATP + H+ + dGMP <=> ADP + dGDP in the cytosol. ATP:(d)GMP phosphotransferase (EC 2.7.4.12, 2.7.4.8), encoded by SAMA_RS01435. KEGG R02090.
- ATP + L-Aspartate + 5'-Phosphoribosyl-4-carboxy-5-aminoimidazole => ADP + Phosphate + H+ + SAICAR in the cytosol. 1-(5-Phosphoribosyl)-5-amino-4-carboxyimidazole:L-aspartate ligase (ADP-forming) (EC 6.3.2.6), encoded by SAMA_RS02635. KEGG R04591.
- ATP + IDP <=> ADP + ITP in the cytosol. ATP:IDP phosphotransferase (EC 2.7.4.6), encoded by SAMA_RS06805. KEGG R00722.
- H2O + ADPribose => AMP + 2 H+ + ribose-5-phosphate in the cytosol. ADPribose ribophosphohydrolase (EC 3.6.1.-, 3.6.1.13, 3.6.1.21), encoded by SAMA_RS15910. KEGG R01054_C00117xC03736.
- ADP + trdrd => H2O + dADP + trdox in the cytosol. 2'-Deoxyadenosine 5'-diphosphate:oxidized-thioredoxin 2'-oxidoreductase (EC 1.17.4.1), encoded by SAMA_RS09005 or SAMA_RS09010. KEGG R02017.
- ATP + H+ + dAMP <=> ADP + dADP in the cytosol. ATP:dAMP phosphotransferase (EC 2.7.4.11, 2.7.4.3), encoded by SAMA_RS06870. KEGG R01547.
- ATP + dADP <=> ADP + dATP in the cytosol. ATP:dADP phosphotransferase (EC 2.7.4.6), encoded by SAMA_RS06805. KEGG R01137.
- ATP + Sulfate <=> PPi + APS in the cytosol. ATP:sulfate adenylyltransferase (EC 2.7.7.4), encoded by SAMA_RS15095 or SAMA_RS15090. KEGG R00529.
- ATP + APS <=> ADP + 3-phosphoadenylylsulfate + H+ in the cytosol. ATP:adenylylsulfate 3'-phosphotransferase (EC 2.7.1.25), encoded by SAMA_RS15080. KEGG R00509.
- ATP + GTP <=> AMP + 2 H+ + Guanosine 5'-triphosphate,3'-diphosphate in the cytosol. ATP:GTP 3'-diphosphotransferase (EC 2.7.6.5), encoded by SAMA_RS05385 or SAMA_RS01425. KEGG R00429.
- H2O + Guanosine 5'-triphosphate,3'-diphosphate => Phosphate + H+ + Guanosine 3',5'-bis(diphosphate) in the cytosol. Guanosine 3'-diphosphate 5'-triphosphate 5'-phosphohydrolase (EC 3.6.1.11, 3.6.1.40), encoded by SAMA_RS16740. KEGG R03409.
- H2O + Guanosine 3',5'-bis(diphosphate) => PPi + GDP in the cytosol. guanosine-3',5'-bis(diphosphate) 3'-diphosphohydrolase (EC 3.1.7.2), encoded by SAMA_RS05385 and SAMA_RS01425. KEGG R00336.
- ATP => PPi + H+ + cAMP in the cytosol. ATP diphosphate-lyase (cyclizing; 3',5'-cyclic-AMP-forming) (EC 4.6.1.1), encoded by (SAMA_RS04505 and SAMA_RS14000 and SAMA_RS16935) or (SAMA_RS04505 and SAMA_RS14000 and SAMA_RS16935). KEGG R00089.
- H2O + 2',3'-Cyclic AMP => H+ + 3'-AMP in the cytosol. 2',3'-Cyclic AMP 3'-nucleotidohydrolase (EC 3.1.4.16), encoded by SAMA_RS08150. KEGG R03537.
- H2O + 2',3'-Cyclic GMP => H+ + Gp in the cytosol. 2',3'-Cyclic GMP 3'-nucleotidohydrolase (EC 3.1.4.16), encoded by SAMA_RS08150. KEGG R05135.
- H2O + dAMP => Phosphate + Deoxyadenosine in the cytosol. 2'-Deoxyadenosine 5'-monophosphate phosphohydrolase (EC 3.1.3.5), encoded by SAMA_RS10545 and SAMA_RS12395. KEGG R02088.
- H2O + H+ + Deoxyadenosine => NH3 + Deoxyinosine in the cytosol. Deoxyadenosine aminohydrolase (EC 3.5.4.4), encoded by SAMA_RS00430. KEGG R02556.
- GDP + trdrd => H2O + dGDP + trdox in the cytosol. 2'-Deoxyguanosine 5'-diphosphate:oxidized-thioredoxin 2'-oxidoreductase (EC 1.17.4.1), encoded by SAMA_RS09005 or SAMA_RS09010. KEGG R02019.
- ATP + trdrd => H2O + dATP + trdox in the cytosol. 2'-Deoxyadenosine 5'-triphosphate:oxydized-thioredoxin 2'-oxidoreductase (EC 1.17.4.2), encoded by SAMA_RS06680. KEGG R02014.

Genes: SAMA_RS15265, SAMA_RS04050, SAMA_RS05100, SAMA_RS17155, SAMA_RS10760, SAMA_RS15080, SAMA_RS05385, SAMA_RS01425, SAMA_RS06870, SAMA_RS10545, SAMA_RS12395, SAMA_RS05575, SAMA_RS05580, SAMA_RS06680, SAMA_RS16740, SAMA_RS06840, SAMA_RS11215, SAMA_RS06805, SAMA_RS16015, SAMA_RS14740, SAMA_RS01435, SAMA_RS02635, SAMA_RS02145, SAMA_RS15910, SAMA_RS02140, SAMA_RS09005, SAMA_RS09010, SAMA_RS15095, SAMA_RS15090, SAMA_RS06880, SAMA_RS04505, SAMA_RS14000, SAMA_RS16935, SAMA_RS10965, SAMA_RS08150, SAMA_RS12340, SAMA_RS12300, SAMA_RS10970, SAMA_RS00430